One subsystem of Gut microbiome atlas model msp_0909, a genome-scale metabolic model of [Clostridium] sp. CAG:768 (metagenomic species pangenome msp_0909): 9 reactions.
The model file names no subsystems; reactions are grouped by the subsystem or pathway that their identifiers have in BiGG, VMH, KEGG or MetaCyc, so a group may be only a fragment of its pathway.

- NH3 + Doxifluridine -> H2O + H+ + 5'-Deoxy-5-fluorocytidine in the cytosol. 5'-deoxy-5-fluorocytidine aminohydrolase (EC 3.5.4.5), no gene assigned.
- Ribose 1-phosphate + 5-FU <-> Phosphate + H+ + 5-Fluorouridine in the cytosol. 5-fluorouridine:phosphate alpha-D-ribosyltransferase (EC 2.4.2.3), no gene assigned.
- ATP + 5-Fluorouridine <-> ADP + 5-Fluorouridine monophosphate in the cytosol. ATP:5-fluorouridine 5'-phosphotransferase (EC 2.7.1.48), no gene assigned.
- PRPP + 5-FU -> PPi + 5-Fluorouridine monophosphate in the cytosol. 5-fluorouridine monophosphate:diphosphate (EC 2.4.2.10), no gene assigned.
- ATP + Floxuridine -> ADP + 5-Fluorodeoxyuridine monophosphate in the cytosol. ATP:5-fluorodeoxyuridine 5'-phosphotransferase (EC 2.7.1.21), no gene assigned.
- PRPP + Mercaptopurine <-> PPi + 6-Thioinosine 5'-monophosphate in the cytosol. 6-thioinosine 5'-monophosphate:diphosphate (EC 2.4.2.8), no gene assigned.
- H2O + NAD + 6-Thioinosine 5'-monophosphate <-> NADH + H+ + 6-Thioxanthine 5'-monophosphate in the cytosol. 6-thioinosine 5'-monophosphate:NAD+ oxidoreductase (EC 1.1.1.205), no gene assigned.
- PRPP + 6-Methylmercaptopurine -> PPi + 6-Methylthioinosine-5'-monophosphate in the cytosol. 6-methylthiopurine 5'-monophosphate ribonucleotide:diphosphate (EC 2.4.2.8), no gene assigned.
- PRPP + Thioguanine <-> PPi + 6-Thioguanosine monophosphate in the cytosol. 6-thioguanosine monophosphate:diphosphate (EC 2.4.2.8), no gene assigned.

Subsystem: Drug metabolism - other enzymes